One subsystem of Path2Models BMID000000140979, a genome-scale metabolic model of Salmonella pullorum (strain RKS5078 / SGSC2294): 34 reactions and 67 genes.
The model assigns no subsystems; reactions are grouped by the KEGG pathway of their KEGG reaction, so a group may be only a fragment of its pathway. Arrows are two-way because the pipeline did not curate directions.

- D-fructofuranose 1,6-bisphosphate(4-) ⇌ D-glyceraldehyde 3-phosphate + glycerone phosphate in the intracellular. D-fructose-1,6-bisphosphate D-glyceraldehyde-3-phosphate-lyase (glycerone-phosphate-forming) (EC 4.1.2.13), encoded by SPUL_3070 or MetaCyc_GH9O_692_MONOMER or MetaCyc_GH9O_880_MONOMER or MetaCyc_GH9O_3619_MONOMER or MetaCyc_GH9O_3816_MONOMER or MetaCyc_GH9O_4688_MONOMER or MetaCyc_GH9O_4971_MONOMER or MetaCyc_GH9O_5042_MONOMER. KEGG R01068, R01070.
- glycerone phosphate ⇌ D-glyceraldehyde 3-phosphate in the intracellular. D-glyceraldehyde-3-phosphate aldose-ketose-isomerase (EC 5.3.1.1), encoded by SPUL_3582 or MetaCyc_GH9O_5045_MONOMER. KEGG R01015.
- D-glyceraldehyde + glycerone phosphate ⇌ D-fructofuranose 1-phosphate(2-) in the intracellular. D-Fructose 1-phosphate D-glyceraldehyde-3-phosphate-lyase (EC 4.1.2.13), encoded by SPUL_3070 or MetaCyc_GH9O_692_MONOMER or MetaCyc_GH9O_880_MONOMER or MetaCyc_GH9O_3619_MONOMER or MetaCyc_GH9O_3816_MONOMER or MetaCyc_GH9O_4971_MONOMER or MetaCyc_GH9O_5042_MONOMER. KEGG R02568.
- 2 H(+) + Protein histidine + D-fructofuranose 1-phosphate(2-) ⇌ beta-D-fructofuranose + Protein N(pi)-phospho-L-histidine in the intracellular. Protein-N(pai)-phosphohistidine:sugar N(pai)-phosphotransferase (EC 2.7.1.69), encoded by SPUL_0680 or SPUL_0682 or SPUL_3712. KEGG R03232.
- 2 H(+) + Protein histidine + D-sorbitol-6-phosphate ⇌ D-mannitol + Protein N(pi)-phospho-L-histidine in the intracellular. Protein-N(pai)-phosphohistidine:sugar N(pai)-phosphotransferase (EC 2.7.1.69), encoded by SPUL_3880. KEGG R02704.
- 2 H(+) + D-mannopyranose 6-phosphate(2-) + Protein histidine ⇌ D-mannopyranose + Protein N(pi)-phospho-L-histidine in the intracellular. Protein-N(pai)-phosphohistidine:sugar N(pai)-phosphotransferase (EC 2.7.1.69), encoded by SPUL_1647 or SPUL_1648 or SPUL_1649 or SPUL_3790 or SPUL_3791 or SPUL_3792 or SPUL_3793 or SPUL_4527 or SPUL_4528 or SPUL_4530. KEGG R02630.
- 2 H(+) + D-glucitol 6-phosphate + Protein histidine ⇌ D-glucitol + Protein N(pi)-phospho-L-histidine in the intracellular. Protein-N(pai)-phosphohistidine:sugar N(pai)-phosphotransferase (EC 2.7.1.69), encoded by SPUL_2827 or SPUL_2828. KEGG R05820.
- H(+) + D-mannopyranose 6-phosphate(2-) + ADP ⇌ D-mannopyranose + ATP in the intracellular. ATP:D-mannose 6-phosphotransferase (EC 2.7.1.1, 2.7.1.7), encoded by SPUL_1647 or SPUL_1648 or SPUL_1649 or SPUL_3790 or SPUL_3791 or SPUL_3792 or SPUL_3793 or SPUL_4527 or SPUL_4528 or SPUL_4530. KEGG R01326.
- alpha-D-glucose ⇌ beta-D-fructofuranose in the intracellular. alpha-D-Glucose aldose-ketose-isomerase (EC 5.3.1.5), encoded by SPUL_3906. KEGG R00878.
- H(+) + ADP + beta-D-fructofuranose 6-phosphate(2-) ⇌ beta-D-fructofuranose + ATP in the intracellular. ATP:D-fructose 6-phosphotransferase (EC 2.7.1.1, 2.7.1.4), encoded by SPUL_2578 or SPUL_3598. KEGG R00760, R00867.
- H(+) + ADP + D-fructofuranose 1-phosphate(2-) ⇌ beta-D-fructofuranose + ATP in the intracellular. ATP:D-fructose 1-phosphotransferase (EC 2.7.1.3), encoded by SPUL_0680 or SPUL_0682 or SPUL_3712. KEGG R00866.
- H(+) + D-fructofuranose 1,6-bisphosphate(4-) + ADP ⇌ ATP + D-fructofuranose 1-phosphate(2-) in the intracellular. ATP:D-fructose-1-phosphate 6-phosphotransferase (EC 2.7.1.56), encoded by SPUL_0681 or MetaCyc_GH9O_801_MONOMER. KEGG R02071.
- (S)-lactaldehyde + glycerone phosphate ⇌ L-rhamnulose 1-phosphate(2-) in the intracellular. L-Rhamnulose-1-phosphate lactaldehyde-lyase (EC 4.1.2.19), encoded by SPUL_3622 or MetaCyc_GH9O_5001_MONOMER. KEGG R02263.
- H(+) + L-rhamnulose 1-phosphate(2-) + ADP ⇌ L-rhamnulose + ATP in the intracellular. ATP:L-rhamnulose 1-phosphotransferase (EC 2.7.1.5), encoded by SPUL_3620 or MetaCyc_GH9O_5003_MONOMER. KEGG R03014.
- L-rhamnulose ⇌ L-rhamnopyranose in the intracellular. L-Rhamnose ketol-isomerase (EC 5.3.1.14), encoded by SPUL_3621 or MetaCyc_GH9O_5002_MONOMER. KEGG R02437.
- L-rhamnofuranose ⇌ L-rhamnopyranose in the intracellular. R02438, no gene assigned. KEGG R02438.
- (S)-lactaldehyde + glycerone phosphate ⇌ L-fuculose 1-phosphate(2-) in the intracellular. L-Fuculose-1-phosphate lactaldehyde-lyase (EC 4.1.2.17), encoded by SPUL_2983 or MetaCyc_GH9O_3691_MONOMER. KEGG R02262.
- H(+) + L-fuculose 1-phosphate(2-) + ADP ⇌ L-fuculose + ATP in the intracellular. ATP:L-fuculose 1-phosphotransferase (EC 2.7.1.51), encoded by SPUL_2987 or MetaCyc_GH9O_3697_MONOMER. KEGG R03241.
- L-fuculose ⇌ L-fucose in the intracellular. L-fucose aldose-ketose-isomerase (EC 5.3.1.25, 5.3.1.3), encoded by SPUL_2986 or MetaCyc_GH9O_3695_MONOMER. KEGG R03163.
- H(+) + D-fructofuranose 1,6-bisphosphate(4-) + ADP ⇌ ATP + beta-D-fructofuranose 6-phosphate(2-) in the intracellular. ATP:D-fructose-6-phosphate 1-phosphotransferase (EC 2.7.1.11), encoded by SPUL_1143 or SPUL_3602 or SPUL_3578 or SPUL_4407 or MetaCyc_GH9O_2011_MONOMER or MetaCyc_GH9O_5024_MONOMER. KEGG R00756, R04779.
- H2O + D-fructofuranose 1,6-bisphosphate(4-) ⇌ beta-D-fructofuranose 6-phosphate(2-) + phosphate in the intracellular. D-Fructose-1,6-bisphosphate 1-phosphohydrolase (EC 3.1.3.11), encoded by SPUL_3578 or SPUL_4407 or SPUL_1143 or SPUL_3602 or MetaCyc_GH9O_5050_MONOMER or MetaCyc_GH9O_5545_MONOMER. KEGG R00762, R04780.
- H(+) + NADH(2-) + beta-D-fructofuranose 6-phosphate(2-) ⇌ NAD(+) + D-sorbitol-6-phosphate in the intracellular. D-Mannitol-1-phosphate:NAD+ 5-oxidoreductase (EC 1.1.1.140, 1.1.1.17), encoded by SPUL_3879 or MetaCyc_GH9O_3516_MONOMER. KEGG R00758, R02703.
- H(+) + NADH(2-) + beta-D-fructofuranose 6-phosphate(2-) ⇌ D-glucitol 6-phosphate + NAD(+) in the intracellular. D-sorbitol-6-phosphate:NAD 2-oxidoreductase (EC 1.1.1.140), encoded by SPUL_2829. KEGG R05607, R07133.
- beta-D-fructofuranose 6-phosphate(2-) ⇌ D-mannopyranose 6-phosphate(2-) in the intracellular. D-mannose-6-phosphate aldose-ketose-isomerase (EC 5.3.1.8), encoded by SPUL_1281 or MetaCyc_GH9O_1849_MONOMER. KEGG R00772, R01819.
- alpha-D-mannose 1-phosphate(2-) ⇌ D-mannopyranose 6-phosphate(2-) in the intracellular. D-mannose 6-phosphate 1,6-phosphomutase (EC 5.4.2.8), encoded by SPUL_0793 or SPUL_0815 or MetaCyc_GH9O_924_MONOMER. KEGG R01818.
- H(+) + D-fructofuranose 1,6-bisphosphate(4-) + phosphate ⇌ diphosphate(3-) + beta-D-fructofuranose 6-phosphate(2-) in the intracellular. diphosphate:D-fructose-6-phosphate 1-phosphotransferase (EC 2.7.1.90), encoded by SPUL_1143 or SPUL_3578 or SPUL_3602 or SPUL_4407 or MetaCyc_GH9O_2011_MONOMER or MetaCyc_GH9O_5024_MONOMER. KEGG R00764, R02073.
- H(+) + GTP + alpha-D-mannose 1-phosphate(2-) ⇌ diphosphate(3-) + GDP-alpha-D-mannose in the intracellular. GTP:alpha-D-mannose-1-phosphate guanylyltransferase (EC 2.7.7.13), encoded by SPUL_0792 or MetaCyc_GH9O_923_MONOMER. KEGG R00885.
- H2O + GDP-4-dehydro-6-deoxy-alpha-D-mannose(2-) ⇌ GDP-alpha-D-mannose in the intracellular. GDP-mannose 4,6-hydro-lyase (GDP-4-dehydro-6-deoxy-D-mannose-forming) (EC 4.2.1.47), encoded by SPUL_0788. KEGG R00888.
- H(+) + GDP-alpha-D-mannose + phosphate ⇌ H(+) + GDP(2-) + alpha-D-mannose 1-phosphate(2-) in the intracellular. GDP:D-mannose-1-phosphate guanylyltransferase (EC 2.7.7.22), encoded by SPUL_0792. KEGG R00883.
- H(+) + 2-(alpha-D-mannosyl)-3-phosphonatoglycerate(3-) + GDP(2-) ⇌ H(+) + 3-phospho-D-glycerate + GDP-alpha-D-mannose in the intracellular. GDP-mannose:3-phosphoglycerate 3-a-D-mannosyltransferase (EC 2.4.1.217), no gene assigned. KEGG R05768.
- H(+) + GDP-4-dehydro-6-deoxy-alpha-D-mannose(2-) + NADPH ⇌ GDP-beta-L-fucose(2-) + NADP(+) in the intracellular. GDP-L-fucose:NADP+ 4-oxidoreductase (3,5-epimerizing) (EC 1.1.1.271), encoded by SPUL_0789. KEGG R05692.
- pyruvate + (S)-lactaldehyde ⇌ 2-dehydro-3-deoxy-L-rhamnonate in the intracellular. R02261 (EC 4.1.2.-), encoded by SPUL_0602. KEGG R02261.
- H2O + 2-dehydro-3-deoxy-L-rhamnonate ⇌ L-rhamnonate in the intracellular. L-Rhamnonate hydro-lyase (EC 4.2.1.90), encoded by SPUL_0600. KEGG R03774.
- 2-(alpha-D-mannosyl)-D-glycerate + phosphate ⇌ 2-(alpha-D-mannosyl)-3-phosphonatoglycerate(3-) + H2O in the intracellular. alpha-D-mannosyl-3-phosphoglycerate phosphohydrolase (EC 3.1.3.70), encoded by SPUL_1873 or MetaCyc_GH9O_1160_MONOMER. KEGG R05790.

Genes: SPUL_3070, MetaCyc_GH9O_692_MONOMER, MetaCyc_GH9O_880_MONOMER, MetaCyc_GH9O_3619_MONOMER, MetaCyc_GH9O_3816_MONOMER, MetaCyc_GH9O_4688_MONOMER, MetaCyc_GH9O_4971_MONOMER, MetaCyc_GH9O_5042_MONOMER, SPUL_3582, MetaCyc_GH9O_5045_MONOMER, SPUL_1143, SPUL_3602, SPUL_3578, SPUL_4407, MetaCyc_GH9O_2011_MONOMER, MetaCyc_GH9O_5024_MONOMER, MetaCyc_GH9O_5050_MONOMER, MetaCyc_GH9O_5545_MONOMER, SPUL_0680, SPUL_0682, SPUL_3712, SPUL_3906, SPUL_3880, SPUL_1647, SPUL_1648, SPUL_1649, SPUL_3790, SPUL_3791, SPUL_3792, SPUL_3793, SPUL_4527, SPUL_4528, SPUL_4530, SPUL_2578, SPUL_3598, SPUL_3879, MetaCyc_GH9O_3516_MONOMER, SPUL_1281, MetaCyc_GH9O_1849_MONOMER, SPUL_0793, SPUL_0815, MetaCyc_GH9O_924_MONOMER, SPUL_0789, SPUL_0788, SPUL_0792, MetaCyc_GH9O_923_MONOMER, SPUL_2829, SPUL_2827, SPUL_2828, SPUL_0681, MetaCyc_GH9O_801_MONOMER, SPUL_3621, MetaCyc_GH9O_5002_MONOMER, SPUL_3620, MetaCyc_GH9O_5003_MONOMER, SPUL_3622, MetaCyc_GH9O_5001_MONOMER, SPUL_0600, SPUL_0602, SPUL_2987, MetaCyc_GH9O_3697_MONOMER, SPUL_2983, MetaCyc_GH9O_3691_MONOMER, SPUL_2986, MetaCyc_GH9O_3695_MONOMER, SPUL_1873, MetaCyc_GH9O_1160_MONOMER

Subsystem: Fructose and mannose metabolism